model1 (rafaefarrukh/BSc_Thesis): Glycine and Serine Metabolism
Organism: an organism or community that the file does not name
12 reactions and 15 genes.
The model file names no subsystems; reactions are grouped by the subsystem or pathway that their identifiers have in BiGG, VMH, KEGG or MetaCyc, so a group may be only a fragment of its pathway.

reaction | equation | compartment | EC | gene rule | PMID
4-hydroxy-L-threonine aldolase | 4-Hydroxy-L-threonine ⇌ Glycolaldehyde + Glycine | cytosol | - | MPDKNC_01010 | -
Glycine hydroxymethyltransferase, reversible | L-Serine + 5,6,7,8-Tetrahydrofolate ⇌ Glycine + H2O + 5,10-Methylenetetrahydrofolate | cytosol | 2.1.2.1 | MPDKNC_04142 | -
Glycine C-acetyltransferase | Acetyl-CoA + Glycine ⇌ L-2-Amino-3-oxobutanoate + CoA | cytosol | 2.3.1.29, 2.3.1.37 | MPDKNC_04241 | -
D-serine dehydrogenase | NADP+ + D-Serine ⇌ 2-Aminomalonate semialdehyde + H+ + NADPH | cytosol | - | MPDKNC_04012 | -
L-serine dehydrogenase | NADP+ + L-Serine ⇌ 2-Aminomalonate semialdehyde + H+ + NADPH | cytosol | 1.1.1.276 | MPDKNC_02389 or MPDKNC_04012 | -
Homoserine dehydrogenase  NADH   irreversible | L-Aspartate 4-semialdehyde + H+ + NADH → L-Homoserine + NAD+ | cytosol | 1.1.1.3 | MPDKNC_03560 | -
Phosphoglycerate dehydrogenase | 3-Phospho-D-glycerate + NAD+ → 3-Phosphohydroxypyruvate + H+ + NADH | cytosol | 1.1.1.95 | MPDKNC_03752 | -
Phosphoserine transaminase | 3-Phosphohydroxypyruvate + L-Glutamate → 2-Oxoglutarate + O-Phospho-L-serine | cytosol | 2.6.1.52 | MPDKNC_03753 | -
Phosphoserine phosphatase (L-serine) | H2O + O-Phospho-L-serine → Phosphate + L-Serine | cytosol | 3.1.3.3 | MPDKNC_00346 | -
L-serine deaminase | L-Serine → Ammonium + Pyruvate | cytosol | 4.3.1.15, 4.3.1.17, 4.3.1.19 | MPDKNC_00560 or (MPDKNC_01995 and MPDKNC_01996) | -
S-2-hydroxyglutarate oxidase | (S)-2-Hydroxyglutarate + O2 → 2-Oxoglutarate + Hydrogen peroxide | cytosol | - | MPDKNC_01470 | -
L-threonine dehydrogenase | NAD+ + L-Threonine → L-2-Amino-3-oxobutanoate + H+ + NADH | cytosol | 1.1.1.103 | MPDKNC_01189 or MPDKNC_04240 | -

Genes: MPDKNC_01010, MPDKNC_04012, MPDKNC_04142, MPDKNC_04241, MPDKNC_03560, MPDKNC_02389, MPDKNC_03752, MPDKNC_03753, MPDKNC_00346, MPDKNC_00560, MPDKNC_01995, MPDKNC_01996, MPDKNC_01470, MPDKNC_01189, MPDKNC_04240